272947.5 (emmamglass/PATHGENN): Glutathione metabolism
Organism: Rickettsia prowazekii str. Madrid E
3 reactions and 2 genes.
The model file names no subsystems; reactions are grouped by the subsystem or pathway that their identifiers have in BiGG, VMH, KEGG or MetaCyc, so a group may be only a fragment of its pathway.
The model names genes by KEGG entries, such as rpr:RP142. These are probably homologs, not this organism's own genes.

1. Cytosol Aminopeptidase (rxn31689_c), EC 3.4.11.1, 3.4.11.2, 3.4.11.23
   R-S-Cysteinylglycine + H2O <=> R-S-Alanine + Glycine  (cytosol)
   Genes: rpr:RP142

2. L-cysteinylglycine dipeptidase (rxn32991_c), EC 3.4.11.1, 3.4.11.2, 3.4.11.23
   Cys-Gly + H2O <=> L-Cysteine + Glycine  (cytosol)
   Genes: rpr:RP142

3. Isocitrate Dehydrogenase (Nadp+) (rxn33806_c), EC 1.1.1.42
   NADP + Isocitrate => NADPH + CO2 + 2-Oxoglutarate  (cytosol)
   Genes: rpr:RP265

Genes: rpr:RP142, rpr:RP265